Peptide metabolism in Staphylococcus epidermidis NIHLM008
Subsystem of AGORA2 Staphylococcus epidermidis NIHLM008, a genome-scale metabolic model of Staphylococcus epidermidis NIHLM008, version 2.01. It holds 18 reactions and 4 genes.

reaction | equation | compartment | EC | gene rule | PMID
Hydrolysis of L-alanyl-L-aspartate | L-alanyl-L-aspartate + Water <=> L-alanine + L-aspartate | cytosol | 3.4.11.23 | (map [WP_002457092.1] or HMPREF9977_RS00445) or HMPREF9977_RS07000 or HMPREF9977_RS09755 | -
Hydrolysis of L-alanyl-L-glutamine | L-alanyl-L-glutamine + Water <=> L-alanine + L-glutamine | cytosol | 3.4.11.23 | (map [WP_002457092.1] or HMPREF9977_RS00445) or HMPREF9977_RS07000 or HMPREF9977_RS09755 | -
Hydrolysis of L-alanyl-L-glutamate | L-alanyl-L-glutamate + Water <=> L-alanine + L-glutamate | cytosol | 3.4.11.23 | (map [WP_002457092.1] or HMPREF9977_RS00445) or HMPREF9977_RS07000 or HMPREF9977_RS09755 | -
Hydrolysis of L-alanylglycine | L-alanylglycine + Water <=> L-alanine + Glycine | cytosol | 3.4.11.23 | (map [WP_002457092.1] or HMPREF9977_RS00445) or HMPREF9977_RS07000 or HMPREF9977_RS09755 | -
Hydrolysis of L-alanyl-L-histidine | L-alanyl-L-histidine + Water <=> L-alanine + L-histidine | cytosol | 3.4.11.23 | (map [WP_002457092.1] or HMPREF9977_RS00445) or HMPREF9977_RS07000 or HMPREF9977_RS09755 | -
Hydrolysis of L-alanyl-L-leucine | L-alanyl-L-leucine + Water <=> L-alanine + L-leucine | cytosol | 3.4.11.23 | (HMPREF9977_RS00445 or map [WP_002457092.1]) or HMPREF9977_RS07000 or HMPREF9977_RS09755 | -
Hydrolysis of L-alanyl-L-threonine | L-alanyl-L-threonine + Water <=> L-alanine + L-threonine | cytosol | 3.4.11.23 | (HMPREF9977_RS00445 or map [WP_002457092.1]) or HMPREF9977_RS07000 or HMPREF9977_RS09755 | -
Hydrolysis of L-methionyl-L-alanine | Water + L-methionyl-L-alanine <=> L-alanine + L-methionine | cytosol | 3.4.11.23 | (map [WP_002457092.1] or HMPREF9977_RS00445) or HMPREF9977_RS07000 or HMPREF9977_RS09755 | -
Hydrolysis of Glycyl-L-methionine | Glycyl-L-methionine + Water <=> Glycine + L-methionine | cytosol | 3.4.11.23 | (HMPREF9977_RS00445 or map [WP_002457092.1]) or HMPREF9977_RS07000 or HMPREF9977_RS09755 | -
Hydrolysis of Glycyl-L-asparagine | Glycyl-L-asparagine + Water <=> L-asparagine + Glycine | cytosol | 3.4.11.23 | (HMPREF9977_RS00445 or map [WP_002457092.1]) or HMPREF9977_RS07000 or HMPREF9977_RS09755 | -
Hydrolysis of Glycyl-L-aspartate | Glycyl-L-aspartate + Water <=> L-aspartate + Glycine | cytosol | 3.4.11.23 | (HMPREF9977_RS00445 or map [WP_002457092.1]) or HMPREF9977_RS07000 or HMPREF9977_RS09755 | -
Hydrolysis of Glycyl-L-glutamine | Glycyl-L-glutamine + Water <=> L-glutamine + Glycine | cytosol | 3.4.11.23 | (HMPREF9977_RS00445 or map [WP_002457092.1]) or HMPREF9977_RS07000 or HMPREF9977_RS09755 | -
Hydrolysis of Glycyl-L-glutamate | Glycyl-L-glutamate + Water <=> L-glutamate + Glycine | cytosol | 3.4.11.23 | (map [WP_002457092.1] or HMPREF9977_RS00445) or HMPREF9977_RS07000 or HMPREF9977_RS09755 | -
Hydrolysis of Glycylleucine | Glycylleucine + Water <=> Glycine + L-leucine | cytosol | 3.4.11.2 | (HMPREF9977_RS00445 or map [WP_002457092.1]) or HMPREF9977_RS07000 or HMPREF9977_RS09755 | -
Hydrolysis of Glycylphenylalanine | Glycylphenylalanine + Water <=> Glycine + L-phenylalanine | cytosol | 3.4.11.2 | (HMPREF9977_RS00445 or map [WP_002457092.1]) or HMPREF9977_RS07000 or HMPREF9977_RS09755 | -
Hydrolysis of Prolylglycine | Glycylproline + Water <=> Glycine + L-proline | cytosol | 3.4.13.18 | (HMPREF9977_RS00445 or map [WP_002457092.1]) or HMPREF9977_RS07000 or HMPREF9977_RS09755 | -
Hydrolysis of Glycyl-L-tyrosine | Glycyl-L-tyrosine + Water <=> Glycine + L-tyrosine | cytosol | 3.4.11.23 | (HMPREF9977_RS00445 or map [WP_002457092.1]) or HMPREF9977_RS07000 or HMPREF9977_RS09755 | -
Gly-Cys aminopeptidase | Gly-Cys + Water => L-cysteine + Glycine | cytosol | - | (HMPREF9977_RS00445 or map [WP_002457092.1]) or HMPREF9977_RS07000 or HMPREF9977_RS09755 | -

Genes: map, HMPREF9977_RS00445, HMPREF9977_RS07000, HMPREF9977_RS09755